Anthocyanin biosynthesis in Lacticaseibacillus paracasei
Subsystem of Lactobacillus paracasei strain DPC2071 (Tjmoutinho/Lactobacillus), a genome-scale metabolic model of Lacticaseibacillus paracasei. It holds 6 reactions and 1 gene.
The model file names no subsystems; reactions are grouped by the subsystem or pathway that their identifiers have in BiGG, VMH, KEGG or MetaCyc, so a group may be only a fragment of its pathway.

1. hydroxycinnamoyl-CoA:anthocyanidin 3,5-diglucoside 5-O-glucoside-6'''-O-hydroxycinnamoyltransferase, EC 2.3.1.153
   4-Coumaroyl-CoA + Pelargonin <-> CoA + Pelargonidin 3-O-beta-D-glucoside 5-O-(6-coumaroyl-beta-D-glucoside)  (cytosol)
   Genes: 1597__SBML_DOTrSBML_DOT__peg_._630

2. hydroxycinnamoyl-CoA:anthocyanidin 3,5-diglucoside 5-O-glucoside-6'''-O-hydroxycinnamoyltransferase, EC 2.3.1.153
   Caffeoyl-CoA + Cyanin <-> CoA + Cyanidin 3-glucoside 5-caffeoylglucoside  (cytosol)
   Genes: 1597__SBML_DOTrSBML_DOT__peg_._630

3. hydroxycinnamoyl-CoA:anthocyanidin 3,5-diglucoside 5-O-glucoside-6'''-O-hydroxycinnamoyltransferase, EC 2.3.1.153
   Caffeoyl-CoA + Delphin <-> CoA + Delphinidin 3-glucoside 5-caffoyl-glucoside  (cytosol)
   Genes: 1597__SBML_DOTrSBML_DOT__peg_._630

4. hydroxycinnamoyl-CoA:anthocyanidin 3,5-diglucoside 5-O-glucoside-6'''-O-hydroxycinnamoyltransferase, EC 2.3.1.153
   4-Coumaroyl-CoA + Delphin <-> CoA + Delphinidin 3-O-beta-D-glucoside 5-O-(6-coumaroyl-beta-D-glucoside)  (cytosol)
   Genes: 1597__SBML_DOTrSBML_DOT__peg_._630

5. hydroxycinnamoyl-CoA:anthocyanidin 3,5-diglucoside 5-O-glucoside-6'''-O-hydroxycinnamoyltransferase, EC 2.3.1.153
   Caffeoyl-CoA + Pelargonin <-> CoA + Pelargonidin 3-glucoside 5-caffeoylglucoside  (cytosol)
   Genes: 1597__SBML_DOTrSBML_DOT__peg_._630

6. hydroxycinnamoyl-CoA:anthocyanidin 3,5-diglucoside 5-O-glucoside-6'''-O-hydroxycinnamoyltransferase, EC 2.3.1.153
   4-Coumaroyl-CoA + Cyanin <-> CoA + Cyanidin 3-O-beta-D-glucoside 5-O-(6-coumaroyl-beta-D-glucoside)  (cytosol)
   Genes: 1597__SBML_DOTrSBML_DOT__peg_._630